Lactobacillus brevis strain BDGP6 (Tjmoutinho/Lactobacillus): Streptomycin biosynthesis
Organism: Levilactobacillus brevis
7 reactions and 9 genes.
The model file names no subsystems; reactions are grouped by the subsystem or pathway that their identifiers have in BiGG, VMH, KEGG or MetaCyc, so a group may be only a fragment of its pathway.

1. dTTP:alpha-D-glucose-1-phosphate thymidylyltransferase, EC 2.7.7.24
   Glucose-1-phosphate + TTP ⇌ PPi + dTDPglucose  (cytosol)
   Genes: 1580_._171_._peg_._2715

2. dTDPglucose 4,6-hydro-lyase, EC 4.2.1.46
   dTDPglucose → H2O + dTDP-4-oxo-6-deoxy-D-glucose  (cytosol)
   Genes: 1580_._171_._peg_._2727 or 1580_._171_._peg_._2730

3. dTDP-4-dehydro-6-deoxy-D-glucose 3,5-epimerase, EC 5.1.3.13
   dTDP-4-oxo-6-deoxy-D-glucose ⇌ dTDP-4-oxo-L-rhamnose  (cytosol)
   Genes: 1580_._171_._peg_._2726

4. dTDP-6-deoxy-L-mannose:NADP+ 4-oxidoreductase, EC 1.1.1.133
   NADP + dTDP-rhamnose ⇌ NADPH + H+ + dTDP-4-oxo-L-rhamnose  (cytosol)
   Genes: 1580_._171_._peg_._2728 or 1580_._171_._peg_._2728

5. 1D-myo-Inositol 3-phosphate phosphohydrolase, EC 3.1.3.25
   H2O + Inositol 3-phosphate → Phosphate + L-Inositol  (cytosol)
   Genes: 1580_._171_._peg_._122

6. ATP:streptomycin 6-phosphotransferase, EC 2.7.1.72
   ATP + Streptomycin ⇌ ADP + Streptomycin 6-phosphate  (cytosol)
   Genes: 1580_._171_._peg_._2654 or 1580_._171_._peg_._2835

7. ATP:D-glucose 6-phosphotransferase, EC 2.7.1.1, 2.7.1.2
   ATP + D-Glucose ⇌ ADP + H+ + D-glucose-6-phosphate  (cytosol)
   Genes: 1580_._171_._peg_._661